Pathway: Metabolic pathways - Ovis canadensis (bighorn sheep) (part 8 of 9)
KEGG pathway ocan01100
Organism: Ovis canadensis (bighorn sheep) (Eukaryotes > Animals > Mammals > Artiodactyla)
Projected from a reference pathway through KEGG orthologs, so not all of it need apply to this organism.
Only part of this genome's gene assignments is listed here.

## Further reactions
- GT2 <=> GT1c. UDP-D-galactose + GT2 <=> UDP + GT1c (R05953, EC 2.4.1.62). Catalysed by ganglioside galactosyltransferase: B3GALT4.
- Choline phosphate <=> Choline. Choline phosphate + H2O <=> Choline + Orthophosphate (R06871, EC 3.1.3.75). Catalysed by phosphoethanolamine/phosphocholine phosphatase: PHOSPHO1 (138415081).
- Phosphatidylethanolamine <=> Phosphatidate. Phosphatidylethanolamine + H2O <=> Ethanolamine + Phosphatidate (R02051, EC 3.1.4.4). Catalysed by phospholipase D1/2: PLD2, PLD1; phospholipase D3/4: PLD3, PLD4.
- CDP-diacylglycerol <=> Phosphatidylglycerophosphate. CDP-diacylglycerol + sn-Glycerol 3-phosphate <=> CMP + Phosphatidylglycerophosphate (R01801, EC 2.7.8.5). Catalysed by CDP-diacylglycerol---glycerol-3-phosphate 3-phosphatidyltransferase: PGS1 (138414486).
- CDP-diacylglycerol + Phosphatidylglycerol <=> Cardiolipin. Phosphatidylglycerol + CDP-diacylglycerol <=> Cardiolipin + CMP (R02030, EC 2.7.8.41). Catalysed by cardiolipin synthase (CMP-forming): CRLS1 (138417011).
- D-Glucose 6-phosphate <=> D-Glucose. ATP + D-Glucose <=> ADP + D-Glucose 6-phosphate (R00299, EC 2.7.1.1, 2.7.1.2). Catalysed by hexokinase: HKDC1, HK1, HK2, HK3; glucokinase: GCK.
- D-Glucose 6-phosphate <=> D-Glucose. D-Glucose 6-phosphate + H2O <=> D-Glucose + Orthophosphate (R00303, EC 3.1.3.9). Catalysed by glucose-6-phosphatase: G6PC1, G6PC3, G6PC2.
- D-Glucose 6-phosphate <=> 1D-myo-Inositol 3-phosphate (R07324, EC 5.5.1.4). Catalysed by myo-inositol-1-phosphate synthase: ISYNA1 (138440686).
- D-Ornithine <=> 5-Amino-2-oxopentanoic acid. D-Ornithine + H2O + Oxygen <=> 5-Amino-2-oxopentanoic acid + Ammonia + Hydrogen peroxide (R02457, EC 1.4.3.3). Catalysed by D-amino-acid oxidase: DAO.
- Lactosylceramide <=> Glucosylceramide. Lactosylceramide + H2O <=> Glucosylceramide + D-Galactose (R03355, EC 3.2.1.23). Catalysed by beta-galactosidase: GLB1.
- Lactosylceramide <=> GA2. UDP-N-acetyl-D-galactosamine + Lactosylceramide <=> UDP + GA2 (R05938, EC 2.4.1.92). Catalysed by (N-Acetylneuraminyl)-galactosylglucosylceramide N-acetylgalactosaminyltransferase: B4GALNT1.
- GA2 <=> Asialo-GM1. UDP-D-galactose + GA2 <=> UDP + Asialo-GM1 (R05956, EC 2.4.1.62). Catalysed by ganglioside galactosyltransferase: B3GALT4.
- Asialo-GM1 <=> GM1b. CMP-N-acetylneuraminate + Asialo-GM1 <=> CMP + GM1b (R05957, EC 2.4.3.2). Catalysed by beta-galactoside alpha-2,3-sialyltransferase (sialyltransferase 4B): ST3GAL2.
- GM1b <=> GD1c. CMP-N-acetylneuraminate + GM1b <=> CMP + GD1c (R05958). Catalysed by alpha-N-acetyl-neuraminate alpha-2,8-sialyltransferase (sialyltransferase 8E): ST8SIA5.
- Lactosylceramide <=> Lactosylceramide sulfate. 3'-Phosphoadenylyl sulfate + Lactosylceramide <=> Adenosine 3',5'-bisphosphate + Lactosylceramide sulfate (R12960, EC 2.8.2.11). Catalysed by galactosylceramide sulfotransferase: GAL3ST1.
- Lactosylceramide sulfate <=> Gangliotriaosylceramide-II3 sulfate. UDP-N-acetyl-D-galactosamine + Lactosylceramide sulfate <=> UDP + Gangliotriaosylceramide-II3 sulfate (R12962, EC 2.4.1.92). Catalysed by (N-Acetylneuraminyl)-galactosylglucosylceramide N-acetylgalactosaminyltransferase: B4GALNT1.
- Lactosylceramide <=> Lactosylceramide sulfate. Lactosylceramide sulfate + H2O <=> Lactosylceramide + Sulfate (R12961, EC 3.1.6.8). Catalysed by arylsulfatase A: ARSA.
- Glutathione <=> Cys-Gly. Glutathione + H2O <=> Cys-Gly + L-Glutamate (R00494, EC 3.4.19.13). Catalysed by gamma-glutamyltranspeptidase / glutathione hydrolase: GGT6 (138414919), GGT7 (138417155); gamma-glutamyltranspeptidase / glutathione hydrolase / leukotriene-C4 hydrolase: GGT5 (138422849), GGT1 (138422851).
- Cys-Gly <=> Glycine + L-Cysteine. Cys-Gly + H2O <=> L-Cysteine + Glycine (R00899, EC 3.4.11.2). Catalysed by aminopeptidase N: ANPEP (138423595).
- Glutathione <=> (5-L-Glutamyl)-L-amino acid. Glutathione + L-Amino acid <=> Cys-Gly + (5-L-Glutamyl)-L-amino acid (R01262, EC 2.3.2.2). Catalysed by gamma-glutamyltranspeptidase / glutathione hydrolase: GGT6, GGT7; gamma-glutamyltranspeptidase / glutathione hydrolase / leukotriene-C4 hydrolase: GGT5, GGT1.
- (5-L-Glutamyl)-L-amino acid <=> 5-Oxoproline. (5-L-Glutamyl)-L-amino acid <=> 5-Oxoproline + L-Amino acid (R03749, EC 4.3.2.9). Catalysed by gamma-glutamylcyclotransferase: GGCT.
- Glutathione <=> R-S-Glutathione. RX + Glutathione <=> Halide + R-S-Glutathione (R03522, EC 2.5.1.18). Catalysed by prostaglandin-H2 D-isomerase / glutathione transferase: HPGDS (138442407); glutathione S-transferase kappa 1: GSTK1 (138439587); glutathione S-transferase P: 138427170, GSTP1 (138427311); glutathione transferase: LANCL1 (138434175).
- R-S-Glutathione <=> R-S-Cysteinylglycine. R-S-Glutathione + H2O <=> R-S-Cysteinylglycine + L-Glutamate (R03916, EC 2.3.2.2). Catalysed by gamma-glutamyltranspeptidase / glutathione hydrolase: GGT6, GGT7; gamma-glutamyltranspeptidase / glutathione hydrolase / leukotriene-C4 hydrolase: GGT5, GGT1.
- R-S-Cysteinylglycine <=> S-Substituted L-cysteine. R-S-Cysteinylglycine + H2O <=> S-Substituted L-cysteine + Glycine (R04951, EC 3.4.11.2). Catalysed by aminopeptidase N: ANPEP.
- S-Substituted L-cysteine <=> S-Substituted N-acetyl-L-cysteine. Acetyl-CoA + S-Substituted L-cysteine <=> CoA + S-Substituted N-acetyl-L-cysteine (R04950, EC 2.3.1.80). Catalysed by N-acetyltransferase 8: NAT8 (138437089).
- Glutathione disulfide <=> Glutathione. 2 Glutathione + NADP+ <=> Glutathione disulfide + NADPH + H+ (R00115, EC 1.8.1.7). Catalysed by glutathione reductase (NADPH): GSR (138430876).
- Glutathione <=> 5-Oxoproline + Cys-Gly. Glutathione <=> Cys-Gly + 5-Oxoproline (R11861, EC 4.3.2.7). Catalysed by glutathione-specific gamma-glutamylcyclotransferase: CHAC2 (138436948), CHAC1 (138444383).
- Glutathione disulfide <=> Glutathione. Hydrogen peroxide + 2 Glutathione <=> Glutathione disulfide + 2 H2O (R00274, EC 1.11.1.9). Catalysed by glutathione peroxidase: GPX8 (138422007), GPX1 (138424875), GPX5 (138425626), GPX6 (138425629), GPX3 (138441381), GPX2 (138443819).
- Glutathione disulfide <=> Glutathione. Insulin + 2 Glutathione <=> Reduced insulin + Glutathione disulfide (R02824, EC 1.8.4.2). Catalysed by protein-disulfide reductase (glutathione): TXNDC12 (138441118).
- Glutathione disulfide <=> Glutathione. Protein dithiol + Glutathione disulfide <=> Protein disulfide + 2 Glutathione (R03915, EC 1.8.4.2). Catalysed by protein-disulfide reductase (glutathione): TXNDC12.
- Glutathione disulfide <=> Glutathione. 2 Glutathione + ROOH <=> Glutathione disulfide + H2O + ROH (R12578, EC 1.11.1.27). Catalysed by peroxiredoxin 6: PRDX6.
- Lc4Cer <=> 3'-isoLM1. CMP-N-acetylneuraminate + Lc4Cer <=> CMP + 3'-isoLM1 (R06153, EC 2.4.3.6). Catalysed by N-acetyllactosaminide alpha-2,3-sialyltransferase (sialyltransferase 6): ST3GAL3 (138440085); beta-galactoside alpha-2,3-sialyltransferase (sialyltransferase 4C): ST3GAL4 (138426725).
- IV2Fuc-Lc4Cer <=> Type IB glycolipid. UDP-D-galactose + IV2Fuc-Lc4Cer <=> UDP + Type IB glycolipid (R06168, EC 2.4.1.37). Catalysed by histo-blood group ABO system transferase: ABO (138436482).
- Paragloboside <=> nLc5Cer. UDP-N-acetyl-D-glucosamine + Paragloboside <=> UDP + nLc5Cer (R05975, EC 2.4.1.149). Catalysed by N-acetyllactosaminide beta-1,3-N-acetylglucosaminyltransferase: B3GNT2 (138436831).
- nLc5Cer <=> nLc6Cer. UDP-D-galactose + nLc5Cer <=> UDP + nLc6Cer (R06033, EC 2.4.1.-). Catalysed by beta-1,4-galactosyltransferase 1: B4GALT1; beta-1,4-galactosyltransferase 3: B4GALT3.
- nLc6Cer <=> (Gal)3 (Glc)1 (GlcNAc)3 (Cer)1. UDP-N-acetyl-D-glucosamine + nLc6Cer <=> UDP + G00077 (R06189, EC 2.4.1.150). Catalysed by N-acetyllactosaminide beta-1,6-N-acetylglucosaminyltransferase: 138425325.
- IV2Fuc-nLc4Cer <=> Type II B antigen. UDP-D-galactose + IV2Fuc-nLc4Cer <=> UDP + Type II B antigen (R06029, EC 2.4.1.37). Catalysed by histo-blood group ABO system transferase: ABO.
- IV2Fuc-nLc4Cer <=> III3,IV2Fuc-nLc4Cer. GDP-L-fucose + IV2Fuc-nLc4Cer <=> GDP + III3,IV2Fuc-nLc4Cer (R06095, EC 2.4.1.152). Catalysed by 4-galactosyl-N-acetylglucosaminide 3-alpha-L-fucosyltransferase: FUT9 (138445093).
- Paragloboside <=> III3Fuc-nLc4Cer. GDP-L-fucose + Paragloboside <=> GDP + III3Fuc-nLc4Cer (R06025, EC 2.4.1.152). Catalysed by 4-galactosyl-N-acetylglucosaminide 3-alpha-L-fucosyltransferase: FUT9.
- Paragloboside <=> IV4Gala-nLc4-Cer. UDP-D-galactose + Paragloboside <=> UDP + IV4Gala-nLc4-Cer (R11375, EC 2.4.1.228). Catalysed by lactosylceramide 4-alpha-galactosyltransferase: A4GALT.
- Dolichyl diphosphate <=> Dolichyl phosphate. Dolichyl diphosphate + H2O <=> Dolichyl phosphate + Orthophosphate (R01004, EC 3.6.1.43). Catalysed by dolichyldiphosphatase: DOLPP1 (138436539).
- Pyridoxal <=> Pyridoxal phosphate. Pyridoxal phosphate + H2O <=> Pyridoxal + Orthophosphate (R00173, EC 3.1.3.74). Catalysed by pyridoxal phosphatase: PDXP; pyridoxal phosphate phosphatase PHOSPHO2: PHOSPHO2.
- P1,P3-Bis(5'-adenosyl) triphosphate <=> ADP. P1,P3-Bis(5'-adenosyl) triphosphate + H2O <=> ADP + AMP (R00187, EC 3.6.1.29). Catalysed by bis(5'-adenosyl)-triphosphatase: FHIT (138424148); ectonucleotide pyrophosphatase/phosphodiesterase family member 4: ENPP4 (138425715).
- L-Asparagine <=> L-Aspartate. L-Asparagine + H2O <=> L-Aspartate + Ammonia (R00485, EC 3.5.1.1). Catalysed by L-asparaginase / beta-aspartyl-peptidase: ASRGL1 (138426929).
- L-Asparagine <=> L-Aspartate. ATP + L-Aspartate + L-Glutamine + H2O <=> AMP + Diphosphate + L-Asparagine + L-Glutamate (R00578, EC 6.3.5.4). Catalysed by asparagine synthase (glutamine-hydrolysing): ASNS (138439160).
- ITP <=> IDP. ITP + H2O <=> IDP + Orthophosphate (R00719, EC 3.6.1.5). Catalysed by apyrase: ENTPD3, ENTPD8.
- IDP <=> IMP. IDP + H2O <=> IMP + Orthophosphate (R00961, EC 3.6.1.5, 3.6.1.6, 3.6.1.64). Catalysed by apyrase: ENTPD3, ENTPD8; ectonucleoside triphosphate diphosphohydrolase 5/6: ENTPD6, ENTPD5; soluble calcium-activated nucleotidase 1: CANT1; ectonucleoside triphosphate diphosphohydrolase 4: ENTPD4; U8 snoRNA-decapping enzyme: NUDT16 (138435914).
- ITP <=> IDP. ATP + IDP <=> ADP + ITP (R00722, EC 2.7.4.6). Catalysed by nucleoside-diphosphate kinase: NME7, NME6, NME4, NME3, NME2, 138447549.
- Ethanol <=> Acetaldehyde. Ethanol + NADP+ <=> Acetaldehyde + NADPH + H+ (R00746, EC 1.1.1.2). Catalysed by alcohol dehydrogenase (NADP+): AKR1A1.
- Ethanol <=> Acetaldehyde. Ethanol + NAD+ <=> Acetaldehyde + NADH + H+ (R00754, EC 1.1.1.1). Catalysed by S-(hydroxymethyl)glutathione dehydrogenase / alcohol dehydrogenase: 138442399.
- P1,P4-Bis(5'-uridyl) tetraphosphate <=> UTP. P1,P4-Bis(5'-uridyl) tetraphosphate + H2O <=> UTP + UMP (R00969, EC 3.6.1.17). Catalysed by bis(5'-nucleosidyl)-tetraphosphatase: NUDT2.
- Dolichyl phosphate D-mannose <=> GDP-mannose + Dolichyl phosphate. GDP-mannose + Dolichyl phosphate <=> GDP + Dolichyl phosphate D-mannose (R01009, EC 2.4.1.83). Catalysed by dolichol phosphate-mannose biosynthesis regulatory protein: DPM2.
- D-Ribose <=> D-Ribose 5-phosphate. ATP + D-Ribose <=> ADP + D-Ribose 5-phosphate (R01051, EC 2.7.1.15). Catalysed by ribokinase: RBKS (138436754).
- ADP-ribose <=> D-Ribose 5-phosphate. ADP-ribose + H2O <=> AMP + D-Ribose 5-phosphate (R01054, EC 3.6.1.13, 3.6.1.53). Catalysed by manganese-dependent ADP-ribose/CDP-alcohol diphosphatase: ADPRM (138447518); ADP-ribose diphosphatase / 8-oxo-dGDP phosphatase / ADP-D-ribose pyrophosphorylase: NUDT5 (138417347); ADP-ribose diphosphatase: NUDT9 (138442723).
- P1,P4-Bis(5'-guanosyl) tetraphosphate <=> GTP. P1,P4-Bis(5'-guanosyl) tetraphosphate + H2O <=> GTP + GMP (R01232, EC 3.6.1.17). Catalysed by bis(5'-nucleosidyl)-tetraphosphatase: NUDT2.
- 2-Oxosuccinamate <=> Oxaloacetate. 2-Oxosuccinamate + H2O <=> Oxaloacetate + Ammonia (R00348, EC 3.5.1.3). Catalysed by omega-amidase: NIT2.
- Acyl-[acyl-carrier protein] <=> trans-2,3-Dehydroacyl-[acyl-carrier protein]. Acyl-[acyl-carrier protein] + NADP+ <=> trans-2,3-Dehydroacyl-[acyl-carrier protein] + NADPH + H+ (R01404, EC 1.3.1.-). Catalysed by fatty acid synthase, animal type: FASN; mitochondrial enoyl-[acyl-carrier protein] reductase / trans-2-enoyl-CoA reductase: MECR.
- D-Xylose <=> D-Xylonolactone. D-Xylose + NADP+ <=> D-Xylonolactone + NADPH + H+ (R01430, EC 1.1.1.179). Catalysed by dihydrodiol dehydrogenase / D-xylose 1-dehydrogenase (NADP): DHDH (138419060).
- D-Xylose <=> Xylitol. Xylitol + NADP+ <=> D-Xylose + NADPH + H+ (R01431, EC 1.1.1.21). Catalysed by aldehyde reductase: 138434688, AKR1B1.
- Cob(I)alamin <=> Cobamide coenzyme. ATP + Cob(I)alamin <=> Triphosphate + Cobamide coenzyme (R01492, EC 2.5.1.17). Catalysed by cob(I)alamin adenosyltransferase: MMAB.
- Deoxycytidine <=> dCMP. dCMP + H2O <=> Deoxycytidine + Orthophosphate (R01664, EC 3.1.3.5, 3.1.3.89). Catalysed by 5'-nucleotidase: NT5C, NT5C1A, NT5C2, NT5C1B, NT5DC4; 5'-deoxynucleotidase: 138414647, HDDC2.
- Deoxycytidine <=> dCMP. ATP + Deoxycytidine <=> ADP + dCMP (R01666, EC 2.7.1.74). Catalysed by deoxycitidine/deoxyadenosine/deoxyguanosine kinase: DCK.
- Butanoic acid <=> Butanoyl-CoA. ATP + Butanoic acid + CoA <=> AMP + Diphosphate + Butanoyl-CoA (R01176, EC 6.2.1.2). Catalysed by medium-chain acyl-CoA synthetase: 138428859, ACSM2B (138429104), ACSM5 (138429106), ACSM3 (138429117); medium-chain acyl-CoA ligase / lipoate-activating enzyme: ACSM1 (138429108).
- Pyridoxal <=> Pyridoxamine. Pyridoxamine + H2O + Oxygen <=> Pyridoxal + Ammonia + Hydrogen peroxide (R01710, EC 1.4.3.5). Catalysed by pyridoxamine 5'-phosphate oxidase: PNPO.
- Pyridoxal <=> Pyridoxine. Pyridoxine + Oxygen <=> Pyridoxal + Hydrogen peroxide (R01711, EC 1.4.3.5). Catalysed by pyridoxamine 5'-phosphate oxidase: PNPO.
- (R)-S-Lactoylglutathione <=> (R)-Lactate. (R)-S-Lactoylglutathione + H2O <=> Glutathione + (R)-Lactate (R01736, EC 3.1.2.6). Catalysed by hydroxyacylglutathione hydrolase: HAGH (138429232).
- D-Sorbitol <=> alpha-D-Glucose. D-Sorbitol + NADP+ <=> alpha-D-Glucose + NADPH + H+ (R01787, EC 1.1.1.21). Catalysed by aldehyde reductase: 138434688, AKR1B1.
- Sedoheptulose <=> Sedoheptulose 7-phosphate. ATP + Sedoheptulose <=> ADP + Sedoheptulose 7-phosphate (R01844, EC 2.7.1.14). Catalysed by sedoheptulokinase: SHPK (138447374).
- D-Glucosamine <=> D-Glucosamine 6-phosphate. ATP + D-Glucosamine <=> ADP + D-Glucosamine 6-phosphate (R01961, EC 2.7.1.1). Catalysed by hexokinase: HKDC1, HK1, HK2, HK3.
- Histamine <=> Imidazole-4-acetaldehyde. Histamine + Oxygen + H2O <=> Imidazole-4-acetaldehyde + Ammonia + Hydrogen peroxide (R02150, EC 1.4.3.22). Catalysed by diamine oxidase: AOC1.
- N-Methylhistamine <=> Methylimidazole acetaldehyde. N-Methylhistamine + H2O + Oxygen <=> Methylimidazole acetaldehyde + Ammonia + Hydrogen peroxide (R04674, EC 1.4.3.22, 1.4.3.4). Catalysed by monoamine oxidase: MAOB; diamine oxidase: AOC1.
- Methylimidazole acetaldehyde <=> Methylimidazoleacetic acid. Methylimidazole acetaldehyde + NAD+ + H2O <=> Methylimidazoleacetic acid + NADH + H+ (R04996, EC 1.2.1.5). Catalysed by aldehyde dehydrogenase (NAD(P)+): 138426765, ALDH3B1, ALDH3A1.
- 5alpha-Pregnane-3,20-dione <=> Progesterone. 5alpha-Pregnane-3,20-dione + NADP+ <=> Progesterone + NADPH + H+ (R02208, EC 1.3.1.22). Catalysed by 3-oxo-5-alpha-steroid 4-dehydrogenase 2: SRD5A2; 3-oxo-5-alpha-steroid 4-dehydrogenase 3 / polyprenol reductase: SRD5A3.
- Prostaglandin H2 <=> Prostaglandin G2. Prostaglandin H2 + Acceptor + H2O <=> Prostaglandin G2 + Reduced acceptor (R00073, EC 1.14.99.1). Catalysed by prostaglandin-endoperoxide synthase 1: PTGS1 (138435445); prostaglandin-endoperoxide synthase 2: PTGS2 (138415729).
- Prostaglandin G2 <=> Arachidonate. Arachidonate + 2 Oxygen <=> Prostaglandin G2 (R01590, EC 1.14.99.1). Catalysed by prostaglandin-endoperoxide synthase 1: PTGS1; prostaglandin-endoperoxide synthase 2: PTGS2.
- Arachidonate <=> Phosphatidylcholine. Phosphatidylcholine + H2O <=> 1-Acyl-sn-glycero-3-phosphocholine + Arachidonate (R01317, EC 3.1.1.4). Catalysed by phospholipase B1, membrane-associated: PLB1; cytosolic phospholipase A2: PLA2G4A, PLA2G4E, PLA2G4F, PLA2G4D, PLA2G4B; calcium-independent phospholipase A2: PLA2G6.
- Arachidonate <=> 12(R)-HPETE. Arachidonate + Oxygen <=> 12(R)-HPETE (R07038, EC 1.13.11.-). Catalysed by arachidonate 12-lipoxygenase (R-type): ALOX12B (138414671).
- 14,15-EET <=> 14,15-DHET. 14,15-EET + H2O <=> 14,15-DHET (R07108, EC 3.3.2.10). Catalysed by soluble epoxide hydrolase / lipid-phosphate phosphatase: EPHX2.
- 11,12-EET <=> 11,12-DHET. 11,12-EET + H2O <=> 11,12-DHET (R07109, EC 3.3.2.10). Catalysed by soluble epoxide hydrolase / lipid-phosphate phosphatase: EPHX2.
- 8,9-EET <=> 8,9-DHET. 8,9-EET + H2O <=> 8,9-DHET (R07110, EC 3.3.2.10). Catalysed by soluble epoxide hydrolase / lipid-phosphate phosphatase: EPHX2.
- 5,6-EET <=> 5,6-DHET. 5,6-EET + H2O <=> 5,6-DHET (R07111, EC 3.3.2.10). Catalysed by soluble epoxide hydrolase / lipid-phosphate phosphatase: EPHX2.
- Arachidonate <=> 8(S)-HPETE. Arachidonate + Oxygen <=> 8(S)-HPETE (R07053, EC 1.13.11.-). Catalysed by arachidonate 15-lipoxygenase (second type) / 8-lipoxygenase (S-type): 138447493.
- Prostaglandin D2 <=> Prostaglandin H2. Prostaglandin H2 <=> Prostaglandin D2 (R02266, EC 5.3.99.2). Catalysed by prostaglandin-H2 D-isomerase: PTGDS (138435300); prostaglandin-H2 D-isomerase / glutathione transferase: HPGDS.
- Thromboxane A2 <=> Prostaglandin H2. Prostaglandin H2 <=> Thromboxane A2 (R02268, EC 5.3.99.5). Catalysed by thromboxane-A synthase: TBXAS1 (138439556).
- Nicotinamide-beta-riboside <=> Nicotinamide D-ribonucleotide. Nicotinamide D-ribonucleotide + H2O <=> Nicotinamide-beta-riboside + Orthophosphate (R02323, EC 3.1.3.5). Catalysed by 5'-nucleotidase: NT5C, NT5C1A, NT5C2, NT5C1B, NT5DC4.
- Nicotinamide D-ribonucleotide <=> NAD+. NAD+ + H2O <=> AMP + Nicotinamide D-ribonucleotide (R00103, EC 3.6.1.22, 3.6.1.9). Catalysed by ectonucleotide pyrophosphatase/phosphodiesterase family member 1/3: ENPP3, ENPP1; NAD+ diphosphatase: NUDT13, NUDT12.
- Nicotinamide D-ribonucleotide <=> NAD+. ATP + Nicotinamide D-ribonucleotide <=> Diphosphate + NAD+ (R00137, EC 2.7.7.1, 2.7.7.18). Catalysed by nicotinamide mononucleotide adenylyltransferase: NMNAT1, NMNAT2, NMNAT3.
- Nicotinamide D-ribonucleotide <=> Nicotinamide. Nicotinamide D-ribonucleotide + Diphosphate <=> Nicotinamide + 5-Phospho-alpha-D-ribose 1-diphosphate (R01271, EC 2.4.2.12). Catalysed by nicotinamide phosphoribosyltransferase: NAMPT (138439277).
- Nicotinamide-beta-riboside <=> Nicotinamide D-ribonucleotide. ATP + Nicotinamide-beta-riboside <=> ADP + Nicotinamide D-ribonucleotide (R02324, EC 2.7.1.22). Catalysed by nicotinamide/nicotinate riboside kinase: NMRK1, NMRK2, 138444895.
- Bilirubin <=> Bilirubin beta-diglucuronide. 2 UDP-glucuronate + Bilirubin <=> 2 UDP + Bilirubin beta-diglucuronide (R02389, EC 2.4.1.17). Catalysed by glucuronosyltransferase: 138442161.
- Bilirubin <=> Biliverdin. Bilirubin + NAD+ <=> Biliverdin + NADH + H+ (R02391, EC 1.3.1.24). Catalysed by biliverdin reductase: BLVRA (138439424).
- Bilirubin <=> Biliverdin. Bilirubin + NADP+ <=> Biliverdin + NADPH + H+ (R02393, EC 1.3.1.24). Catalysed by biliverdin reductase: BLVRA.
- Deoxyuridine <=> dUMP. ATP + Deoxyuridine <=> ADP + dUMP (R02099, EC 2.7.1.21). Catalysed by thymidine kinase: TK1, TK2.
- Deoxyuridine <=> dUMP. dUMP + H2O <=> Deoxyuridine + Orthophosphate (R02102, EC 3.1.3.5, 3.1.3.89). Catalysed by 5'-nucleotidase: NT5C, NT5C1A, NT5C2, NT5C1B, NT5DC4; 5'-deoxynucleotidase: 138414647, HDDC2.
- Deoxyuridine <=> Uracil. Deoxyuridine + Orthophosphate <=> Uracil + 2-Deoxy-D-ribose 1-phosphate (R02484, EC 2.4.2.3). Catalysed by uridine phosphorylase: UPP2, UPP1.
- (R)-Lactaldehyde <=> Methylglyoxal. (R)-Lactaldehyde + NAD+ <=> Methylglyoxal + NADH + H+ (R02527, EC 1.1.1.79). Catalysed by glyoxylate/hydroxypyruvate reductase: GRHPR.
- (R)-S-Lactoylglutathione <=> Methylglyoxal. (R)-S-Lactoylglutathione <=> Glutathione + Methylglyoxal (R02530, EC 4.4.1.5). Catalysed by lactoylglutathione lyase: GLO1 (138425856).
- N-Trimethyl-2-aminoethylphosphonate <=> CMP-N-trimethyl-2-aminoethylphosphonate. CTP + N-Trimethyl-2-aminoethylphosphonate <=> Diphosphate + CMP-N-trimethyl-2-aminoethylphosphonate (R02590, EC 2.7.7.15). Catalysed by choline-phosphate cytidylyltransferase: PCYT1A, PCYT1B.
- CMP-N-trimethyl-2-aminoethylphosphonate <=> Diacylglyceryl-N-trimethyl-2-aminoethylphosphonate. CMP-N-trimethyl-2-aminoethylphosphonate + 1,2-Diacyl-sn-glycerol <=> CMP + Diacylglyceryl-N-trimethyl-2-aminoethylphosphonate (R04922, EC 2.7.8.2). Catalysed by choline/ethanolamine phosphotransferase: CEPT1.
- beta-D-Fructose 2,6-bisphosphate <=> beta-D-Fructose 6-phosphate. beta-D-Fructose 2,6-bisphosphate + H2O <=> beta-D-Fructose 6-phosphate + Orthophosphate (R02731, EC 3.1.3.46). Catalysed by 6-phosphofructo-2-kinase / fructose-2,6-biphosphatase 3: PFKFB3 (138417312); fructose-2,6-bisphosphatase: TIGAR (138436029).
- 2-Deoxy-D-ribose 5-phosphate <=> Deoxyribose. 2-Deoxy-D-ribose 5-phosphate + ADP <=> Deoxyribose + ATP (R02750, EC 2.7.1.15). Catalysed by ribokinase: RBKS.
- (3R)-3-Hydroxyacyl-[acyl-carrier protein] <=> trans-2,3-Dehydroacyl-[acyl-carrier protein]. (3R)-3-Hydroxyacyl-[acyl-carrier protein] <=> trans-2,3-Dehydroacyl-[acyl-carrier protein] + H2O (R10208, EC 4.2.1.-). Catalysed by 3-hydroxyacyl-thioester dehydratase, animal type: HTD2.
- P1,P4-Bis(5'-xanthosyl) tetraphosphate <=> XTP. P1,P4-Bis(5'-xanthosyl) tetraphosphate + H2O <=> XTP + Xanthosine 5'-phosphate (R02805, EC 3.6.1.17). Catalysed by bis(5'-nucleosidyl)-tetraphosphatase: NUDT2.
- 5-Hydroxyindoleacetaldehyde <=> Serotonin. Serotonin + H2O + Oxygen <=> 5-Hydroxyindoleacetaldehyde + Ammonia + Hydrogen peroxide (R02908, EC 1.4.3.4). Catalysed by monoamine oxidase: MAOB.
- Pantetheine <=> Pantetheine 4'-phosphate. ATP + Pantetheine <=> ADP + Pantetheine 4'-phosphate (R02971, EC 2.7.1.33). Catalysed by type II pantothenate kinase: PANK2, PANK3, PANK1.
- Pantetheine <=> Pantothenate. Pantetheine + H2O <=> Pantothenate + Cysteamine (R02973, EC 3.5.1.92). Catalysed by pantetheine hydrolase: VNN1 (138444855), 138444865.
- Leukotriene B4 <=> Leukotriene A4. Leukotriene A4 + H2O <=> Leukotriene B4 (R03057, EC 3.3.2.6). Catalysed by leukotriene-A4 hydrolase: LTA4H (138437559).
- Leukotriene A4 <=> 5(S)-HPETE. 5(S)-HPETE <=> Leukotriene A4 + H2O (R03058, EC 1.13.11.34). Catalysed by arachidonate 5-lipoxygenase: ALOX5 (138430252).
- 5(S)-HPETE <=> Arachidonate. Arachidonate + Oxygen <=> 5(S)-HPETE (R01595, EC 1.13.11.34). Catalysed by arachidonate 5-lipoxygenase: ALOX5.
- 3-Mercaptolactate <=> Mercaptopyruvate. 3-Mercaptolactate + NAD+ <=> Mercaptopyruvate + NADH + H+ (R03104, EC 1.1.1.27). Catalysed by L-lactate dehydrogenase: 138426481, 138426486, LDHB, LDHAL6B.
- D-myo-Inositol 1,3-bisphosphate <=> Inositol 1-phosphate. D-myo-Inositol 1,3-bisphosphate + H2O <=> Inositol 1-phosphate + Orthophosphate (R03330, EC 3.1.3.64). Catalysed by myotubularin: MTM1.
- Protein lysine <=> Procollagen 5-hydroxy-L-lysine. Protein lysine + 2-Oxoglutarate + Oxygen <=> Procollagen 5-hydroxy-L-lysine + Succinate + CO2 (R03376, EC 1.14.11.4). Catalysed by procollagen-lysine,2-oxoglutarate 5-dioxygenase 2: PLOD2 (138425317); lysyl hydroxylase/galactosyltransferase/glucosyltransferase: PLOD3 (138429498).
- Procollagen 5-hydroxy-L-lysine <=> 5-(D-Galactosyloxy)-L-lysine-procollagen. UDP-alpha-D-galactose + Procollagen 5-hydroxy-L-lysine <=> UDP + 5-(D-Galactosyloxy)-L-lysine-procollagen (R03380, EC 2.4.1.50). Catalysed by collagen beta-1,O-galactosyltransferase: COLGALT2 (138416675), COLGALT1 (138440776); lysyl hydroxylase/galactosyltransferase/glucosyltransferase: PLOD3.
- L-Hydroxylysine <=> 5-Phosphooxy-L-lysine. GTP + L-Hydroxylysine <=> GDP + 5-Phosphooxy-L-lysine (R03378, EC 2.7.1.81). Catalysed by hydroxylysine kinase: HYKK (138423782).
- 1-(1-Alkenyl)-sn-glycero-3-phosphoethanolamine <=> sn-Glycero-3-phosphoethanolamine. 1-(1-Alkenyl)-sn-glycero-3-phosphoethanolamine + H2O <=> Aldehyde + sn-Glycero-3-phosphoethanolamine (R03415, EC 3.3.2.2). Catalysed by alkenylglycerophosphocholine hydrolase: TMEM86B (138418293), TMEM86A (138427175).
- N6,N6,N6-Trimethyl-L-lysine <=> (3S)-3-Hydroxy-N6,N6,N6-trimethyl-L-lysine. N6,N6,N6-Trimethyl-L-lysine + 2-Oxoglutarate + Oxygen <=> (3S)-3-Hydroxy-N6,N6,N6-trimethyl-L-lysine + Succinate + CO2 (R03451, EC 1.14.11.8). Catalysed by trimethyllysine dioxygenase: TMLHE (138931135).
- 1D-myo-Inositol 3,4,5,6-tetrakisphosphate <=> 1D-myo-Inositol 1,3,4,5,6-pentakisphosphate. ATP + 1D-myo-Inositol 3,4,5,6-tetrakisphosphate <=> ADP + 1D-myo-Inositol 1,3,4,5,6-pentakisphosphate (R03479, EC 2.7.1.134). Catalysed by inositol-1,3,4-trisphosphate 5/6-kinase / inositol-tetrakisphosphate 1-kinase: ITPK1.
- Phylloquinone <=> Vitamin K1 epoxide. Phylloquinone + Oxidized dithiothreitol + H2O <=> Vitamin K1 epoxide + Dithiothreitol (R03511, EC 1.17.4.4). Catalysed by vitamin-K-epoxide reductase (warfarin-sensitive): VKORC1 (138429413).
- Vitamin K1 epoxide <=> Phylloquinol. Gla protein + Vitamin K1 epoxide + H2O <=> Gla protein precursor + Phylloquinol + CO2 + Oxygen (R05144, EC 4.1.1.90). Catalysed by vitamin K-dependent gamma-carboxylase: GGCX (138436849).
- 2-Hydroxyglutarate <=> 2-Oxoglutarate. 2-Hydroxyglutarate + FAD <=> 2-Oxoglutarate + FADH2 (R03534, EC 1.1.99.2). Catalysed by 2-hydroxyglutarate dehydrogenase: L2HGDH (138443557).
- Carbamate <=> Carbamoyl phosphate. ATP + Carbamate <=> ADP + Carbamoyl phosphate (R01395, EC 6.3.5.5). Catalysed by carbamoyl-phosphate synthase / aspartate carbamoyltransferase / dihydroorotase: CAD.
- L-Selenocysteine <=> L-Alanine + Hydrogen selenide. L-Selenocysteine + Reduced acceptor <=> Hydrogen selenide + L-Alanine + Acceptor (R03599, EC 4.4.1.16). Catalysed by selenocysteine lyase: SCLY (138437137).
- Hydrogen selenide <=> Selenophosphoric acid. ATP + Hydrogen selenide + H2O <=> AMP + Selenophosphoric acid + Orthophosphate (R03595, EC 2.7.9.3). Catalysed by selenide, water dikinase: SEPHS1 (138417414), SEPHS2 (138429401).
- Selenophosphoric acid <=> L-Selenocysteinyl-tRNA(Sec). O-Phosphoseryl-tRNA(Sec) + Selenophosphoric acid + H2O <=> L-Selenocysteinyl-tRNA(Sec) + 2 Orthophosphate (R08224, EC 2.9.1.2). Catalysed by O-phospho-L-seryl-tRNASec:L-selenocysteinyl-tRNA synthase: SEPSECS (138442112).
- (9Z,11E)-(13S)-13-Hydroperoxyoctadeca-9,11-dienoic acid <=> Linoleate. Linoleate + Oxygen <=> (9Z,11E)-(13S)-13-Hydroperoxyoctadeca-9,11-dienoic acid (R03626, EC 1.13.11.33). Catalysed by arachidonate 15-lipoxygenase: ALOX15 (138447424).
- Linoleate <=> Phosphatidylcholine. Phosphatidylcholine + H2O <=> 1-Acyl-sn-glycero-3-phosphocholine + Linoleate (R07064, EC 3.1.1.4). Catalysed by phospholipase B1, membrane-associated: PLB1; cytosolic phospholipase A2: PLA2G4A, PLA2G4E, PLA2G4F, PLA2G4D, PLA2G4B; calcium-independent phospholipase A2: PLA2G6.
- Glutaminyl-tRNA <=> L-Glutamine. ATP + L-Glutamine + tRNA(Gln) <=> AMP + Diphosphate + Glutaminyl-tRNA (R03652, EC 6.1.1.18). Catalysed by glutaminyl-tRNA synthetase: QARS1 (138424881).
- L-Dopachrome <=> 5,6-Dihydroxyindole-2-carboxylate (R03673, EC 5.3.3.12). Catalysed by dopachrome tautomerase: DCT (138446809).
- 5,6-Dihydroxyindole-2-carboxylate <=> 5,6-Indolequinone-2-carboxylic acid. 2 5,6-Dihydroxyindole-2-carboxylate + Oxygen <=> 2 5,6-Indolequinone-2-carboxylic acid + 2 H2O (R08965, EC 1.14.18.-). Catalysed by tyrosinase-related protein 1: TYRP1 (138434575).
- Aminoacetone <=> Methylglyoxal. Aminoacetone + H2O + Oxygen <=> Methylglyoxal + Ammonia + Hydrogen peroxide (R02529, EC 1.4.3.4). Catalysed by monoamine oxidase: MAOB.
- Linoleoyl-CoA <=> gamma-Linolenoyl-CoA. Linoleoyl-CoA + 2 Ferrocytochrome b5 + Oxygen + 2 H+ <=> gamma-Linolenoyl-CoA + 2 Ferricytochrome b5 + 2 H2O (R03814, EC 1.14.19.3). Catalysed by acyl-CoA 6-desaturase (Delta-6 desaturase): FADS2 (138426913).
- Phylloquinone <=> Phylloquinol. Phylloquinone + NADH + H+ <=> Phylloquinol + NAD+ (R03816, EC 1.6.5.2). Catalysed by NAD(P)H dehydrogenase (quinone): NQO1.
- Tryparedoxin <=> Tryparedoxin disulfide. 2'-Deoxyribonucleoside diphosphate + Tryparedoxin disulfide + H2O <=> Ribonucleoside diphosphate + Tryparedoxin (R08363, EC 1.17.4.1). Catalysed by ribonucleoside-diphosphate reductase subunit M1: RRM1; ribonucleoside-diphosphate reductase subunit M2: RRM2, RRM2B.
- Protein lysine <=> Protein N6-methyl-L-lysine. Protein lysine + S-Adenosyl-L-methionine <=> Protein N6-methyl-L-lysine + S-Adenosyl-L-homocysteine (R03875, EC 2.1.1.354, 2.1.1.355, 2.1.1.356, 2.1.1.357, 2.1.1.360, 2.1.1.361, 2.1.1.364, 2.1.1.367). Catalysed by [histone H3]-lysine9 N-methyltransferase (ecotropic virus integration site 1 protein): MECOM (138424168); [histone H3]-lysine4 N-trimethyltransferase MLL1: KMT2A (138421286); [histone H3]-lysine4 N-trimethyltransferase MLL5: KMT2E (138439267); [histone H3]-lysine4 N-trimethyltransferase SETD1: SETD1B (138422622), SETD1A (138429368); [histone H3]-lysine36 N-dimethyltransferase NSD2: NSD2 (138442795); [histone H3]-lysine79 N-trimethyltransferase: DOT1L (138441077); [histone H3]-lysine27 N-trimethyltransferase EZH2: EZH2 (138438950); [histone H3]-lysine4 N-methyltransferase: SETD7 (138422333); [histone H3]-lysine9 N-trimethyltransferase PRDM2: PRDM2 (138416137); [histone H3]-lysine36 N-dimethyltransferase SETMAR: 138424618; [histone H3]-lysine4 N-trimethyltransferase MLL4: KMT2B (138418710); [histone H3]-lysine36 N-dimethyltransferase NSD1: NSD1 (138441177); [histone H3]-lysine27 N-trimethyltransferase EZH1: EZH1 (138447603); [histone H4]-lysine20 N-methyltransferase PRDM6: PRDM6 (138441144); [histone H3]-lysine9 N-methyltransferase: PRDM16 (138416112).
- Protein N6-methyl-L-lysine <=> Protein N6,N6-dimethyl-L-lysine. S-Adenosyl-L-methionine + Protein N6-methyl-L-lysine <=> S-Adenosyl-L-homocysteine + Protein N6,N6-dimethyl-L-lysine (R04866, EC 2.1.1.354, 2.1.1.355, 2.1.1.356, 2.1.1.357, 2.1.1.360). Catalysed by [histone H3]-lysine4 N-trimethyltransferase MLL1: KMT2A; [histone H3]-lysine4 N-trimethyltransferase MLL5: KMT2E; [histone H3]-lysine4 N-trimethyltransferase SETD1: SETD1B, SETD1A; [histone H3]-lysine36 N-dimethyltransferase NSD2: NSD2; [histone H3]-lysine79 N-trimethyltransferase: DOT1L; [histone H3]-lysine27 N-trimethyltransferase EZH2: EZH2; [histone H3]-lysine9 N-trimethyltransferase PRDM2: PRDM2; [histone H3]-lysine36 N-dimethyltransferase SETMAR: 138424618; [histone H3]-lysine4 N-trimethyltransferase MLL4: KMT2B; [histone H3]-lysine36 N-dimethyltransferase NSD1: NSD1; [histone H3]-lysine27 N-trimethyltransferase EZH1: EZH1.
